Pathway: Metabolic pathways - Nomascus leucogenys (northern white-cheeked gibbon) (part 3 of 14)
KEGG pathway nle01100
Organism: Nomascus leucogenys (northern white-cheeked gibbon) (Eukaryotes > Animals > Mammals > Primates)
Derived from the reference map by orthology, which does not show that the pathway is active here.

Lysine degradation, lysine => saccharopine => acetoacetyl-CoA (module M00032, complete in this genome):
7) New starting compound: Enzyme N6-(dihydrolipoyl)lysine <=> Enzyme N6-(lipoyl)lysine. Reaction R07618 (DLD), as in step 6 of module M00009.
8) From the product of step 6: Glutaryl-CoA <=> Crotonoyl-CoA. Glutaryl-CoA + Electron-transferring flavoprotein <=> Crotonoyl-CoA + Reduced electron-transferring flavoprotein + CO2 (R02488, EC 1.3.8.6). Catalysed by glutaryl-CoA dehydrogenase: GCDH (100600206).
9) Crotonoyl-CoA <=> (S)-3-Hydroxybutanoyl-CoA. Reaction R03026 (ECHS1, 115834410, EHHADH, 100593214, HADHA), as in step 26 of module M00087.
10) (S)-3-Hydroxybutanoyl-CoA <=> Acetoacetyl-CoA. Reaction R01975 (HADH, EHHADH), as in step 27 of module M00087.

C19-Steroid hormone biosynthesis (androgen backdoor pathway), pregnenolone => androsterone => dihydrotestosterone (module M00977, complete in this genome):
1) Pregnenolone <=> 17alpha-Hydroxypregnenolone. Pregnenolone + [Reduced NADPH---hemoprotein reductase] + Oxygen <=> 17alpha-Hydroxypregnenolone + [Oxidized NADPH---hemoprotein reductase] + H2O (R03783, EC 1.14.14.19). Catalysed by steroid 17alpha-monooxygenase / 17alpha-hydroxyprogesterone deacetylase: CYP17A1 (100596228).
2) 17alpha-Hydroxypregnenolone <=> 17alpha-Hydroxyprogesterone. 17alpha-Hydroxypregnenolone + NAD+ <=> 17alpha-Hydroxyprogesterone + NADH + H+ (R03327, EC 1.1.1.145, 5.3.3.1). Catalysed by 3beta-hydroxy-Delta5-steroid dehydrogenase / steroid Delta-isomerase: 100596087, HSD3B2 (100605995), 100606563, 100607955.
3) 17alpha-Hydroxyprogesterone <=> 5alpha-Pregnan-17alpha-ol-3,20-dione. 5alpha-Pregnan-17alpha-ol-3,20-dione + NADP+ <=> 17alpha-Hydroxyprogesterone + NADPH + H+ (R13215, EC 1.3.1.22). Catalysed by 3-oxo-5-alpha-steroid 4-dehydrogenase 1: SRD5A1 (100607932).
4) 5alpha-Pregnan-17alpha-ol-3,20-dione <=> 5alpha-Pregnane-3alpha,17alpha-diol-20-one. 5alpha-Pregnan-17alpha-ol-3,20-dione + NADH + H+ <=> 5alpha-Pregnane-3alpha,17alpha-diol-20-one + NAD+ (R13216, EC 1.1.1.239, 1.1.1.357). Catalysed by 3alpha-hydroxysteroid 3-dehydrogenase / chlordecone reductase: 100605385; 3alpha-hydroxysteroid 3-dehydrogenase: 100603603; 17beta-estradiol 17-dehydrogenase / all-trans-retinol dehydrogenase (NAD+) / 3alpha(17beta)-hydroxysteroid dehydrogenase (NAD+): 100606923. Alternatively: 5alpha-Pregnan-17alpha-ol-3,20-dione + NADPH + H+ <=> 5alpha-Pregnane-3alpha,17alpha-diol-20-one + NADP+ (R13217, EC 1.1.1.357). Catalysed by 3alpha-hydroxysteroid 3-dehydrogenase / chlordecone reductase: 100605385; 3alpha-hydroxysteroid 3-dehydrogenase: 100603603.
5) 5alpha-Pregnane-3alpha,17alpha-diol-20-one <=> Androsterone. 5alpha-Pregnane-3alpha,17alpha-diol-20-one + [Reduced NADPH---hemoprotein reductase] + Oxygen <=> Androsterone + Acetate + [Oxidized NADPH---hemoprotein reductase] + H2O (R13218, EC 1.14.14.32). Catalysed by steroid 17alpha-monooxygenase / 17alpha-hydroxyprogesterone deacetylase: CYP17A1.
6) Androsterone <=> Androstan-3alpha,17beta-diol. Androstan-3alpha,17beta-diol + NAD+ <=> Androsterone + NADH + H+ (R13039, EC 1.1.1.51, 1.1.1.-). Catalysed by aldo-keto reductase family 1 member C3: 100593325, 100604844, 100606512; hydroxysteroid 17beta dehydrogenase 11: HSD17B11 (100606904). Alternatively: Androsterone + NADPH + H+ <=> Androstan-3alpha,17beta-diol + NADP+ (R13219, EC 1.1.1.51, 1.1.1.64). Catalysed by aldo-keto reductase family 1 member C3: 100593325, 100604844, 100606512; testosterone 17beta-dehydrogenase (NADP+): HSD17B3 (100584015).
7) Androstan-3alpha,17beta-diol <=> Dihydrotestosterone. Androstan-3alpha,17beta-diol + NAD+ <=> Dihydrotestosterone + NADH + H+ (R04330, EC 1.1.1.239, 1.1.1.357, 1.1.1.-). Catalysed by 3alpha-hydroxysteroid 3-dehydrogenase: 100603603; 17beta-estradiol 17-dehydrogenase / all-trans-retinol dehydrogenase (NAD+) / 3alpha(17beta)-hydroxysteroid dehydrogenase (NAD+): 100606923; 11-cis-retinol dehydrogenase / 3alpha-hydroxysteroid dehydrogenase: RDH5 (100598708); retinol dehydrogenase / 3alpha-hydroxysteroid dehydrogenase: DHRS9 (100579527). Alternatively: Androstan-3alpha,17beta-diol + NADP+ <=> Dihydrotestosterone + NADPH + H+ (R08963, EC 1.1.1.357, 1.1.1.50). Catalysed by 3alpha-hydroxysteroid 3-dehydrogenase / chlordecone reductase: 100605385; 3alpha-hydroxysteroid 3-dehydrogenase: 100603603.

Methionine salvage pathway (module M00034, complete in this genome):
1) L-Methionine <=> S-Adenosyl-L-methionine. Orthophosphate + Diphosphate + S-Adenosyl-L-methionine <=> ATP + L-Methionine + H2O (R00177, EC 2.5.1.6). Catalysed by S-adenosylmethionine synthetase: MAT2B (100590194), MAT1A (100598614), MAT2A (100606800).
2) S-Adenosyl-L-methionine <=> S-Adenosylmethioninamine. S-Adenosyl-L-methionine + H+ <=> S-Adenosylmethioninamine + CO2 (R00178, EC 4.1.1.50). Catalysed by S-adenosylmethionine decarboxylase: AMD1 (100580546).
3) S-Adenosylmethioninamine <=> 5'-Methylthioadenosine. S-Adenosylmethioninamine + Putrescine <=> 5'-Methylthioadenosine + Spermidine (R01920, EC 2.5.1.16). Catalysed by spermidine synthase: SRM (100593606).
4) 5'-Methylthioadenosine <=> 5-Methylthio-D-ribose. Reaction R01401. No gene is listed for this step.
5) 5-Methylthio-D-ribose <=> S-Methyl-5-thio-D-ribose 1-phosphate. Reaction R04143. No gene is listed for this step.
  Alternative to steps 4-5: 5'-Methylthioadenosine <=> S-Methyl-5-thio-D-ribose 1-phosphate. 5'-Methylthioadenosine + Orthophosphate <=> Adenine + S-Methyl-5-thio-D-ribose 1-phosphate (R01402, EC 2.4.2.28). Catalysed by 5'-methylthioadenosine phosphorylase: MTAP (100593864); purine-nucleoside/S-methyl-5'-thioadenosine phosphorylase / adenosine deaminase: LACC1 (100603555).
6) S-Methyl-5-thio-D-ribose 1-phosphate <=> S-Methyl-5-thio-D-ribulose 1-phosphate (R04420, EC 5.3.1.23). Catalysed by methylthioribose-1-phosphate isomerase: MRI1 (100604714).
7) S-Methyl-5-thio-D-ribulose 1-phosphate <=> 2,3-Diketo-5-methylthiopentyl-1-phosphate. S-Methyl-5-thio-D-ribulose 1-phosphate <=> 2,3-Diketo-5-methylthiopentyl-1-phosphate + H2O (R07392, EC 4.2.1.109). Catalysed by methylthioribulose-1-phosphate dehydratase: APIP (100587323).
8) 2,3-Diketo-5-methylthiopentyl-1-phosphate <=> 2-Hydroxy-3-keto-5-methylthiopentenyl-1-phosphate. Reaction R07393. No gene is listed for this step.
9) 2-Hydroxy-3-keto-5-methylthiopentenyl-1-phosphate <=> 1,2-Dihydroxy-5-(methylthio)pent-1-en-3-one. Reaction R07394. No gene is listed for this step.
  Alternative to steps 8-9: 2,3-Diketo-5-methylthiopentyl-1-phosphate <=> 1,2-Dihydroxy-5-(methylthio)pent-1-en-3-one. 2,3-Diketo-5-methylthiopentyl-1-phosphate + H2O <=> 1,2-Dihydroxy-5-(methylthio)pent-1-en-3-one + Orthophosphate (R07395, EC 3.1.3.77). Catalysed by enolase-phosphatase E1: ENOPH1 (100587842).
10) 1,2-Dihydroxy-5-(methylthio)pent-1-en-3-one <=> 4-Methylthio-2-oxobutanoic acid. 1,2-Dihydroxy-5-(methylthio)pent-1-en-3-one + Oxygen <=> 4-Methylthio-2-oxobutanoic acid + Formate (R07364, EC 1.13.11.54). Catalysed by 1,2-dihydroxy-3-keto-5-methylthiopentene dioxygenase: ADI1 (100603415).
11) 4-Methylthio-2-oxobutanoic acid <=> L-Methionine. 4-Methylthio-2-oxobutanoic acid + L-Glutamate <=> L-Methionine + 2-Oxoglutarate (R07396, EC 2.6.1.5). Catalysed by tyrosine aminotransferase: TAT (100583147).

Leucine degradation, leucine => acetoacetate + acetyl-CoA (module M00036, complete in this genome):
1) L-Leucine <=> 4-Methyl-2-oxopentanoate. L-Leucine + 2-Oxoglutarate <=> 4-Methyl-2-oxopentanoate + L-Glutamate (R01090, EC 2.6.1.42). Catalysed by branched-chain amino acid aminotransferase: BCAT1 (100591100), BCAT2 (100591118).
2) 4-Methyl-2-oxopentanoate + Enzyme N6-(lipoyl)lysine => [Dihydrolipoyllysine-residue (2-methylpropanoyl)transferase] S-(3-methylbutanoyl)dihydrolipoyllysine. 4-Methyl-2-oxopentanoate + Thiamin diphosphate <=> 3-Methyl-1-hydroxybutyl-ThPP + CO2 (R07601, EC 1.2.4.4). Catalysed by 2-oxoisovalerate dehydrogenase E1 component subunit alpha: BCKDHA (100583180); 2-oxoisovalerate dehydrogenase E1 component subunit beta: BCKDHB (100597493). Then: 3-Methyl-1-hydroxybutyl-ThPP + Enzyme N6-(lipoyl)lysine <=> [Dihydrolipoyllysine-residue (2-methylpropanoyl)transferase] S-(3-methylbutanoyl)dihydrolipoyllysine + Thiamin diphosphate (R07602, EC 1.2.4.4). Catalysed by 2-oxoisovalerate dehydrogenase E1 component subunit alpha: BCKDHA; 2-oxoisovalerate dehydrogenase E1 component subunit beta: BCKDHB.
3) [Dihydrolipoyllysine-residue (2-methylpropanoyl)transferase] S-(3-methylbutanoyl)dihydrolipoyllysine <=> 3-Methylbutanoyl-CoA + Enzyme N6-(dihydrolipoyl)lysine. 3-Methylbutanoyl-CoA + Enzyme N6-(dihydrolipoyl)lysine <=> CoA + [Dihydrolipoyllysine-residue (2-methylpropanoyl)transferase] S-(3-methylbutanoyl)dihydrolipoyllysine (R04097, EC 2.3.1.168). Catalysed by 2-oxoisovalerate dehydrogenase E2 component (dihydrolipoyl transacylase): DBT (100581785).
4) Enzyme N6-(dihydrolipoyl)lysine <=> Enzyme N6-(lipoyl)lysine. Reaction R07618 (DLD), as in step 6 of module M00009.
5) From the product of step 3: 3-Methylbutanoyl-CoA <=> 3-Methylcrotonyl-CoA. 3-Methylbutanoyl-CoA + FAD <=> 3-Methylcrotonyl-CoA + FADH2 (R04095, EC 1.3.8.4, 1.3.8.7). Catalysed by acyl-CoA dehydrogenase: ACADM; isovaleryl-CoA dehydrogenase: IVD (100581828).
6) 3-Methylcrotonyl-CoA <=> 3-Methylglutaconyl-CoA. ATP + 3-Methylcrotonyl-CoA + HCO3- <=> ADP + Orthophosphate + 3-Methylglutaconyl-CoA (R04138, EC 6.4.1.4). Catalysed by 3-methylcrotonyl-CoA carboxylase alpha subunit: MCCC1 (100590008); 3-methylcrotonyl-CoA carboxylase beta subunit: MCCC2 (100585157).
7) 3-Methylglutaconyl-CoA <=> (S)-3-Hydroxy-3-methylglutaryl-CoA. (S)-3-Hydroxy-3-methylglutaryl-CoA <=> 3-Methylglutaconyl-CoA + H2O (R02085, EC 4.2.1.18). Catalysed by methylglutaconyl-CoA hydratase: AUH (100590599).
8) (S)-3-Hydroxy-3-methylglutaryl-CoA <=> Acetoacetate. (S)-3-Hydroxy-3-methylglutaryl-CoA <=> Acetyl-CoA + Acetoacetate (R01360, EC 4.1.3.4). Catalysed by hydroxymethylglutaryl-CoA lyase: HMGCL (100585969), HMGCLL1 (100602995).

GPI-anchor biosynthesis, core oligosaccharide (module M00065, complete in this genome):
1) 1-Phosphatidyl-D-myo-inositol <=> (GlcNAc)1 (Ino-P)1. UDP-N-acetyl-D-glucosamine + 1-Phosphatidyl-D-myo-inositol <=> UDP + G00143 (R05916, EC 2.4.1.198). Catalysed by phosphatidylinositol N-acetylglucosaminyltransferase subunit A: PIGA (100600234); phosphatidylinositol N-acetylglucosaminyltransferase subunit H: PIGH (100589045); phosphatidylinositol N-acetylglucosaminyltransferase subunit C: PIGC (100596596); phosphatidylinositol N-acetylglucosaminyltransferase subunit Q: PIGQ (100587170); phosphatidylinositol N-acetylglucosaminyltransferase subunit P: PIGP (100599921), 100602451; dolichol phosphate-mannose biosynthesis regulatory protein: DPM2 (100587614); phosphatidylinositol N-acetylglucosaminyltransferase subunit Y: PIGY (105737500).
2) (GlcNAc)1 (Ino-P)1 <=> (GlcN)1 (Ino-P)1. G00143 + H2O <=> G00144 + Acetate (R05917, EC 3.5.1.89). Catalysed by N-acetylglucosaminylphosphatidylinositol deacetylase: PIGL (100598552).
3) (GlcN)1 (Ino-P)1 <=> (GlcN)1 (Ino(acyl)-P)1. G00144 + Palmitoyl-CoA <=> G00145 + CoA (R05918, EC 2.3.-.-). Catalysed by glucosaminylphosphatidylinositol acyltransferase: PIGW (100606750).
4) (GlcN)1 (Ino(acyl)-P)1 <=> (GlcN)1 (Ino(acyl)-P)1 (Man)1. Dolichyl phosphate D-mannose + G00145 <=> Dolichyl phosphate + G00146 (R05919, EC 2.4.1.-). Catalysed by GPI mannosyltransferase 1 subunit M: PIGM (100585109); GPI mannosyltransferase 1 subunit X: PIGX (100606761).
5) (GlcN)1 (Ino(acyl)-P)1 (Man)1 <=> (GlcN)1 (Ino(acyl)-P)1 (Man)2. G00146 + Dolichyl phosphate D-mannose <=> G13128 + Dolichyl phosphate (R12350, EC 2.4.1.-). Catalysed by GPI mannosyltransferase 2: PIGV (100607268).
6) (GlcN)1 (Ino(acyl)-P)1 (Man)2 <=> (GlcN)1 (Ino(acyl)-P)1 (Man)2 (EtN)1 (P)1. G13128 + Phosphatidylethanolamine <=> G00148 + 1,2-Diacyl-sn-glycerol (R12351, EC 2.7.-.-). Catalysed by GPI ethanolamine phosphate transferase 1: PIGN (100597200).
7) (GlcN)1 (Ino(acyl)-P)1 (Man)2 (EtN)1 (P)1 <=> (GlcN)1 (Ino(acyl)-P)1 (Man)3 (EtN)1 (P)1. Dolichyl phosphate D-mannose + G00148 <=> Dolichyl phosphate + G00149 (R05922, EC 2.4.1.-). Catalysed by GPI mannosyltransferase 3: PIGB (100598907).
8) (GlcN)1 (Ino(acyl)-P)1 (Man)3 (EtN)1 (P)1 <=> (GlcN)1 (Ino(acyl)-P)1 (Man)3 (EtN)2 (P)2. Phosphatidylethanolamine + G00149 <=> 1,2-Diacyl-sn-glycerol + G13044 (R08107, EC 2.7.-.-). Catalysed by GPI ethanolamine phosphate transferase 2/3 subunit F: PIGF (100579358); GPI ethanolamine phosphate transferase 3 subunit O: PIGO (100604095).
9) (GlcN)1 (Ino(acyl)-P)1 (Man)3 (EtN)2 (P)2 <=> (GlcN)1 (Ino(acyl)-P)1 (Man)3 (EtN)3 (P)3. Phosphatidylethanolamine + G13044 <=> 1,2-Diacyl-sn-glycerol + G13152 (R12702, EC 2.7.-.-). Catalysed by GPI ethanolamine phosphate transferase 2/3 subunit F: PIGF; ethanolamine phosphate transferase 2 subunit G: PIGG (100598210).

Gluconeogenesis, oxaloacetate => fructose-6P (module M00003, complete in this genome):
1) Oxaloacetate <=> Phosphoenolpyruvate. GTP + Oxaloacetate <=> GDP + Phosphoenolpyruvate + CO2 (R00431, EC 4.1.1.32). Catalysed by phosphoenolpyruvate carboxykinase (GTP): PCK2 (100580806), PCK1 (100583855). Alternatively: ITP + Oxaloacetate <=> IDP + Phosphoenolpyruvate + CO2 (R00726, EC 4.1.1.32). Catalysed by phosphoenolpyruvate carboxykinase (GTP): PCK2, PCK1.
2) Phosphoenolpyruvate <=> 2-Phospho-D-glycerate. Reaction R00658 (ENO3, 100593778, ENO2, ENO1, ENO4), as in step 9 of module M00001.
3) 2-Phospho-D-glycerate <=> 3-Phospho-D-glycerate. Reaction R01518 (PGAM1, PGAM2, BPGM), as in step 8 of module M00001.
4) 3-Phospho-D-glycerate <=> 3-Phospho-D-glyceroyl phosphate. Reaction R01512 (PGK1, PGK2), as in step 7 of module M00001.
5) 3-Phospho-D-glyceroyl phosphate <=> D-Glyceraldehyde 3-phosphate. Reaction R01061 (GAPDH, 115832285, GAPDHS), as in step 6 of module M00001.
6) D-Glyceraldehyde 3-phosphate <=> Glycerone phosphate. Reaction R01015 (TPI1), as in step 5 of module M00001.
7) Glycerone phosphate + D-Glyceraldehyde 3-phosphate <=> D-Fructose 1,6-bisphosphate. Reaction R01068 (ALDOC, ALDOB, ALDOA), as in step 4 of module M00001.
8) D-Fructose 1,6-bisphosphate <=> D-Fructose 6-phosphate. D-Fructose 1,6-bisphosphate + H2O <=> D-Fructose 6-phosphate + Orthophosphate (R00762, EC 3.1.3.11). Catalysed by fructose-1,6-bisphosphatase I: FBP2 (100579897), FBP1 (100598420), 115835451.

N-glycan biosynthesis, complex type (module M00075, complete in this genome):
1) (GlcNAc)3 (Man)5 (Asn)1 <=> (GlcNAc)3 (Man)3 (Asn)1. G00013 + 2 H2O <=> G00014 + 2 alpha-D-Mannose (R05984, EC 3.2.1.114). Catalysed by alpha-mannosidase II: MAN2A1 (100581120), MAN2A2 (100598002).
2) (GlcNAc)3 (Man)3 (Asn)1 <=> (GlcNAc)4 (Man)3 (Asn)1. UDP-N-acetyl-D-glucosamine + G00014 <=> UDP + G00015 (R05985, EC 2.4.1.143). Catalysed by alpha-1,6-mannosyl-glycoprotein beta-1,2-N-acetylglucosaminyltransferase: MGAT2 (100596086).
3) (GlcNAc)4 (Man)3 (Asn)1 <=> (GlcNAc)5 (Man)3 (Asn)1. UDP-N-acetyl-D-glucosamine + G00015 <=> UDP + G00019 (R05986, EC 2.4.1.144). Catalysed by beta-1,4-mannosyl-glycoprotein beta-1,4-N-acetylglucosaminyltransferase: MGAT3 (100587045).
4) From the product of step 2: (GlcNAc)4 (Man)3 (Asn)1 <=> (GlcNAc)5 (Man)3 (Asn)1. UDP-N-acetyl-D-glucosamine + G00015 <=> UDP + G00020 (R05987, EC 2.4.1.145). Catalysed by alpha-1,3-mannosylglycoprotein beta-1,4-N-acetylglucosaminyltransferase A/B: MGAT4A (100587238), MGAT4B (100607570).
5) (GlcNAc)5 (Man)3 (Asn)1 <=> (GlcNAc)6 (Man)3 (Asn)1. UDP-N-acetyl-D-glucosamine + G00020 <=> UDP + G00021 (R05991, EC 2.4.1.155). Catalysed by alpha-1,3(6)-mannosylglycoprotein beta-1,6-N-acetyl-glucosaminyltransferase: MGAT5 (100597446); mannosyl alpha-1,6-glycoprotein beta-1,6-N-acetyl-glucosaminyltransferase, isozyme B: MGAT5B (100583905).
6) (GlcNAc)6 (Man)3 (Asn)1 <=> (GlcNAc)7 (Man)3 (Asn)1. UDP-N-acetyl-D-glucosamine + G00021 <=> UDP + G00022 (R05992, EC 2.4.1.201). Catalysed by alpha-1,3-mannosylglycoprotein beta-1,4-N-acetylglucosaminyltransferase C: MGAT4C (100584226).
7) From the product of step 2: (GlcNAc)4 (Man)3 (Asn)1 <=> Core fucose. GDP-L-fucose + G00015 <=> GDP + Core fucose (R05988, EC 2.4.1.68). Catalysed by glycoprotein 6-alpha-L-fucosyltransferase: FUT8 (100605115).
8) Core fucose <=> (Gal)2 (GlcNAc)4 (LFuc)1 (Man)3 (Asn)1. 2 UDP-D-galactose + Core fucose <=> 2 UDP + G00017 (R05989, EC 2.4.1.38). Catalysed by beta-1,4-galactosyltransferase 1: B4GALT1 (100597531); beta-1,4-galactosyltransferase 2: B4GALT2 (100598306); beta-1,4-galactosyltransferase 3: B4GALT3 (100600657).
9) (Gal)2 (GlcNAc)4 (LFuc)1 (Man)3 (Asn)1 <=> DS 3. 2 CMP-N-acetylneuraminate + G00017 <=> 2 CMP + DS 3 (R05990, EC 2.4.3.1). Catalysed by beta-galactoside alpha-2,6-sialyltransferase (sialyltransferase 1): ST6GAL1 (100599869).

Adenine ribonucleotide degradation, AMP => Urate (module M00958, complete in this genome):
1) AMP <=> IMP. AMP + H2O <=> IMP + Ammonia (R00181, EC 3.5.4.6). Catalysed by AMP deaminase: AMPD2 (100584841), AMPD1 (100590300), AMPD3 (100593142).
2) IMP <=> Inosine. IMP + H2O <=> Inosine + Orthophosphate (R01126, EC 3.1.3.5). Catalysed by 5'-nucleotidase: NT5C (100587020), NT5C2 (100598503), NT5M (100598992), NT5DC4 (100599533), NT5C1B (100599643), NT5C1A (100603123); 5'-nucleotidase: NT5E (100607892).
3) From the substrate of step 1: AMP <=> Adenosine. AMP + H2O <=> Adenosine + Orthophosphate (R00183, EC 3.1.3.5). Catalysed by 5'-nucleotidase: NT5C, NT5C2, NT5M, NT5DC4, NT5C1B, NT5C1A; 5'-nucleotidase: NT5E.
4) Adenosine <=> Inosine. Adenosine + H2O <=> Inosine + Ammonia (R01560, EC 3.5.4.4). Catalysed by adenosine deaminase: ADA (100596557); purine-nucleoside/S-methyl-5'-thioadenosine phosphorylase / adenosine deaminase: LACC1; adenosine deaminase CECR1: ADA2 (100606523).
5) Inosine <=> Hypoxanthine. Inosine + Orthophosphate <=> Hypoxanthine + alpha-D-Ribose 1-phosphate (R01863, EC 2.4.2.1). Catalysed by purine-nucleoside phosphorylase: PNP (100594696); purine-nucleoside/S-methyl-5'-thioadenosine phosphorylase / adenosine deaminase: LACC1.
6) Hypoxanthine <=> Xanthine. Hypoxanthine + NAD+ + H2O <=> Xanthine + NADH + H+ (R01768, EC 1.17.1.4). Catalysed by xanthine dehydrogenase/oxidase: XDH (100594931). Alternatively: Hypoxanthine + Oxygen + H2O <=> Xanthine + Hydrogen peroxide (R01769, EC 1.17.3.2). Catalysed by xanthine dehydrogenase/oxidase: XDH.
7) Xanthine <=> Urate. Xanthine + NAD+ + H2O <=> Urate + NADH + H+ (R02103, EC 1.17.1.4). Catalysed by xanthine dehydrogenase/oxidase: XDH. Alternatively: Xanthine + H2O + Oxygen <=> Urate + Hydrogen peroxide (R02107, EC 1.17.3.2). Catalysed by xanthine dehydrogenase/oxidase: XDH.

Deoxyribonucleotide biosynthesis, ADP/GDP/CDP/UDP => dATP/dGTP/dCTP/dUTP (module M00053, complete in this genome):
1) ADP <=> dADP. dADP + Thioredoxin disulfide + H2O <=> Thioredoxin + ADP (R02017, EC 1.17.4.1). Catalysed by ribonucleoside-diphosphate reductase subunit M1: RRM1 (100599741); ribonucleoside-diphosphate reductase subunit M2: RRM2 (100579408), RRM2B (100599865).
2) dADP <=> dATP. ATP + dADP <=> ADP + dATP (R01137, EC 2.7.4.6). Catalysed by nucleoside-diphosphate kinase: NME7 (100580218), 100582337, NME4 (100586165), NME6 (100589554), 100592128, NME3 (100596874), NME1 (105737507), 115837088; adenylate/nucleoside-diphosphate kinase: AK9 (100606167).
3) New starting compound: GDP <=> dGDP. dGDP + Thioredoxin disulfide + H2O <=> GDP + Thioredoxin (R02019, EC 1.17.4.1). Catalysed by ribonucleoside-diphosphate reductase subunit M1: RRM1; ribonucleoside-diphosphate reductase subunit M2: RRM2, RRM2B.
4) dGDP <=> dGTP. ATP + dGDP <=> ADP + dGTP (R01857, EC 2.7.4.6). Catalysed by nucleoside-diphosphate kinase: NME7, 100582337, NME4, NME6, 100592128, NME3, NME1, 115837088; adenylate/nucleoside-diphosphate kinase: AK9.
5) New starting compound: CDP <=> dCDP. dCDP + Thioredoxin disulfide + H2O <=> Thioredoxin + CDP (R02024, EC 1.17.4.1). Catalysed by ribonucleoside-diphosphate reductase subunit M1: RRM1; ribonucleoside-diphosphate reductase subunit M2: RRM2, RRM2B.
6) dCDP <=> dCTP. ATP + dCDP <=> ADP + dCTP (R02326, EC 2.7.4.6). Catalysed by nucleoside-diphosphate kinase: NME7, 100582337, NME4, NME6, 100592128, NME3, NME1, 115837088; adenylate/nucleoside-diphosphate kinase: AK9.
7) New starting compound: UDP <=> dUDP. dUDP + Thioredoxin disulfide + H2O <=> Thioredoxin + UDP (R02018, EC 1.17.4.1). Catalysed by ribonucleoside-diphosphate reductase subunit M1: RRM1; ribonucleoside-diphosphate reductase subunit M2: RRM2, RRM2B.
8) dUDP <=> dUTP. ATP + dUDP <=> ADP + dUTP (R02331, EC 2.7.4.6). Catalysed by nucleoside-diphosphate kinase: NME7, 100582337, NME4, NME6, 100592128, NME3, NME1, 115837088; adenylate/nucleoside-diphosphate kinase: AK9.

Glucuronate pathway (uronate pathway) (module M00014, complete in this genome):
1) UDP-glucose <=> UDP-glucuronate. UDP-glucose + H2O + 2 NAD+ <=> UDP-glucuronate + 2 NADH + 2 H+ (R00286, EC 1.1.1.22). Catalysed by UDPglucose 6-dehydrogenase: UGDH (100581327).
2) UDP-glucuronate <=> beta-D-Glucuronoside. UDP-glucuronate + ROH <=> UDP + beta-D-Glucuronoside (R01383, EC 2.4.1.17). Catalysed by glucuronosyltransferase: 100591991, 100592283, 100595401, 100595736, 100596311, 100596642, 100597206, 100598804, 100599361, 100599929, 100600348, 105738256.
3) beta-D-Glucuronoside <=> D-Glucuronate. H2O + beta-D-Glucuronoside <=> D-Glucuronate + Alcohol (R01478, EC 3.2.1.31). Catalysed by beta-glucuronidase: 100582236, 100600820, 100604207; klotho: KL (100597454).
4) D-Glucuronate <=> L-Gulonate. L-Gulonate + NADP+ <=> D-Glucuronate + NADPH + H+ (R01481, EC 1.1.1.2). Catalysed by alcohol dehydrogenase (NADP+): AKR1A1 (100581229).
5) L-Gulonate <=> 3-Dehydro-L-gulonate. L-Gulonate + NAD+ <=> 3-Dehydro-L-gulonate + NADH + H+ (R02640, EC 1.1.1.45). Catalysed by L-gulonate 3-dehydrogenase: CRYL1 (100592398).
6) 3-Dehydro-L-gulonate <=> L-Xylulose. Reaction R01905. No gene is listed for this step.
7) L-Xylulose <=> Xylitol. Xylitol + NADP+ <=> L-Xylulose + NADPH + H+ (R01904, EC 1.1.1.10). Catalysed by L-xylulose reductase: DCXR (100603015).
8) Xylitol <=> D-Xylulose. Xylitol + NAD+ <=> D-Xylulose + NADH + H+ (R01896, EC 1.1.1.14). Catalysed by L-iditol 2-dehydrogenase: 100594471, SORD (100594828).
9) D-Xylulose <=> D-Xylulose 5-phosphate. ATP + D-Xylulose <=> ADP + D-Xylulose 5-phosphate (R01639, EC 2.7.1.17). Catalysed by xylulokinase: XYLB (100597709).

Heparan sulfate degradation (module M00078, complete in this genome):
1) Heparan sulfate <=> (GlcA)2 (GlcN)1 (GlcNAc)1 (LIdoA)1 (S)4. Heparan sulfate + H2O <=> Heparan sulfate + G13034 (R07811, EC 3.2.1.166, 3.2.1.-). Catalysed by heparanase: HPSE (100596185); heparanase 2: HPSE2 (100595775).
2) (GlcA)2 (GlcN)1 (GlcNAc)1 (LIdoA)1 (S)4 <=> (GlcA)2 (GlcN)1 (GlcNAc)1 (LIdoA)1 (S)3. G13034 + H2O <=> G13035 + Sulfate (R07812, EC 3.1.6.13). Catalysed by iduronate 2-sulfatase: IDS (100581849).
3) (GlcA)2 (GlcN)1 (GlcNAc)1 (LIdoA)1 (S)3 <=> (GlcA)2 (GlcN)1 (GlcNAc)1 (S)3. G13035 + H2O <=> G13036 + L-Iduronic acid (R07813, EC 3.2.1.76). Catalysed by L-iduronidase: IDUA (100596160).
4) (GlcA)2 (GlcN)1 (GlcNAc)1 (S)3 <=> (GlcA)2 (GlcN)1 (GlcNAc)1 (S)2. G13036 + H2O <=> G13037 + Sulfate (R07814, EC 3.10.1.1). Catalysed by N-sulfoglucosamine sulfohydrolase: SGSH (100588596).
5) (GlcA)2 (GlcN)1 (GlcNAc)1 (S)2 <=> (GlcA)2 (GlcNAc)2 (S)2. Acetyl-CoA + G13037 <=> CoA + G13038 (R07815, EC 2.3.1.78). Catalysed by heparan-alpha-glucosaminide N-acetyltransferase: HGSNAT (100606132).
6) (GlcA)2 (GlcNAc)2 (S)2 <=> (GlcA)2 (GlcNAc)1 (S)2. G13038 + H2O <=> G13039 + N-Acetyl-D-glucosamine (R07816, EC 3.2.1.50). Catalysed by alpha-N-acetylglucosaminidase: NAGLU (100601133).
7) (GlcA)2 (GlcNAc)1 (S)2 <=> (GlcA)2 (GlcNAc)1 (S)1. Reaction R07817. No gene is listed for this step.
8) (GlcA)2 (GlcNAc)1 (S)1 <=> (GlcA)1 (GlcNAc)1 (S)1. G13040 + H2O <=> G09660 + D-Glucuronate (R07818, EC 3.2.1.31). Catalysed by beta-glucuronidase: 100582236, 100600820, 100604207.
9) (GlcA)1 (GlcNAc)1 (S)1 <=> (GlcA)1 (GlcNAc)1. G09660 + H2O <=> G02632 + Sulfate (R07819, EC 3.1.6.14). Catalysed by N-acetylglucosamine-6-sulfatase: GNS (100581183).

beta-Oxidation, peroxisome, VLCFA (module M00861, complete in this genome):
1) (6Z,9Z,12Z,15Z,18Z,21Z)-Tetracosahexaenoyl-CoA => (2E,6Z,9Z,12Z,15Z,18Z,21Z)-Tetracosaheptaenoyl-CoA. (6Z,9Z,12Z,15Z,18Z,21Z)-Tetracosahexaenoyl-CoA + Oxygen <=> (2E,6Z,9Z,12Z,15Z,18Z,21Z)-Tetracosaheptaenoyl-CoA + Hydrogen peroxide (R07934, EC 1.3.3.6). Catalysed by acyl-CoA oxidase: ACOX3, ACOX1.
2) (2E,6Z,9Z,12Z,15Z,18Z,21Z)-Tetracosaheptaenoyl-CoA => (3R,6Z,9Z,12Z,15Z,18Z,21Z)-3-Hydroxytetracosahexaenoyl-CoA. (3R,6Z,9Z,12Z,15Z,18Z,21Z)-3-Hydroxytetracosahexaenoyl-CoA <=> (2E,6Z,9Z,12Z,15Z,18Z,21Z)-Tetracosaheptaenoyl-CoA + H2O (R07935, EC 4.2.1.119). Catalysed by (3R)-3-hydroxyacyl-CoA dehydrogenase / 3a,7a,12a-trihydroxy-5b-cholest-24-enoyl-CoA hydratase / enoyl-CoA hydratase 2: HSD17B4.
3) (3R,6Z,9Z,12Z,15Z,18Z,21Z)-3-Hydroxytetracosahexaenoyl-CoA => (6Z,9Z,12Z,15Z,18Z,21Z)-3-Oxotetracosahexaenoyl-CoA. (3R,6Z,9Z,12Z,15Z,18Z,21Z)-3-Hydroxytetracosahexaenoyl-CoA + NAD+ <=> (6Z,9Z,12Z,15Z,18Z,21Z)-3-Oxotetracosahexaenoyl-CoA + NADH + H+ (R07936, EC 1.1.1.-). Catalysed by (3R)-3-hydroxyacyl-CoA dehydrogenase / 3a,7a,12a-trihydroxy-5b-cholest-24-enoyl-CoA hydratase / enoyl-CoA hydratase 2: HSD17B4.
4) (6Z,9Z,12Z,15Z,18Z,21Z)-3-Oxotetracosahexaenoyl-CoA => (4Z,7Z,10Z,13Z,16Z,19Z)-Docosahexaenoyl-CoA. (4Z,7Z,10Z,13Z,16Z,19Z)-Docosahexaenoyl-CoA + Acetyl-CoA <=> CoA + (6Z,9Z,12Z,15Z,18Z,21Z)-3-Oxotetracosahexaenoyl-CoA (R07937, EC 2.3.1.16, 2.3.1.176). Catalysed by acetyl-CoA acyltransferase 1: ACAA1; sterol carrier protein 2: SCP2.
5) New starting compound: (6Z,9Z,12Z,15Z,18Z)-Tetracosapentaenoyl-CoA => (2E,6Z,9Z,12Z,15Z,18Z)-Tetracosahexaenoyl-CoA. (6Z,9Z,12Z,15Z,18Z)-Tetracosapentaenoyl-CoA + Oxygen <=> (2E,6Z,9Z,12Z,15Z,18Z)-Tetracosahexaenoyl-CoA + Hydrogen peroxide (R07950, EC 1.3.3.6). Catalysed by acyl-CoA oxidase: ACOX3, ACOX1.
6) (2E,6Z,9Z,12Z,15Z,18Z)-Tetracosahexaenoyl-CoA => (3R,6Z,9Z,12Z,15Z,18Z)-3-Hydroxytetracosapentaenoyl-CoA. (3R,6Z,9Z,12Z,15Z,18Z)-3-Hydroxytetracosapentaenoyl-CoA <=> (2E,6Z,9Z,12Z,15Z,18Z)-Tetracosahexaenoyl-CoA + H2O (R07951, EC 4.2.1.119). Catalysed by (3R)-3-hydroxyacyl-CoA dehydrogenase / 3a,7a,12a-trihydroxy-5b-cholest-24-enoyl-CoA hydratase / enoyl-CoA hydratase 2: HSD17B4.
7) (3R,6Z,9Z,12Z,15Z,18Z)-3-Hydroxytetracosapentaenoyl-CoA => (6Z,9Z,12Z,15Z,18Z)-3-Oxotetracosapentaenoyl-CoA. (3R,6Z,9Z,12Z,15Z,18Z)-3-Hydroxytetracosapentaenoyl-CoA + NAD+ <=> (6Z,9Z,12Z,15Z,18Z)-3-Oxotetracosapentaenoyl-CoA + NADH + H+ (R07952, EC 1.1.1.-). Catalysed by (3R)-3-hydroxyacyl-CoA dehydrogenase / 3a,7a,12a-trihydroxy-5b-cholest-24-enoyl-CoA hydratase / enoyl-CoA hydratase 2: HSD17B4.
8) (6Z,9Z,12Z,15Z,18Z)-3-Oxotetracosapentaenoyl-CoA => (4Z,7Z,10Z,13Z,16Z)-Docosapentaenoyl-CoA. (4Z,7Z,10Z,13Z,16Z)-Docosapentaenoyl-CoA + Acetyl-CoA <=> CoA + (6Z,9Z,12Z,15Z,18Z)-3-Oxotetracosapentaenoyl-CoA (R07953, EC 2.3.1.16, 2.3.1.176). Catalysed by acetyl-CoA acyltransferase 1: ACAA1; sterol carrier protein 2: SCP2.

Heme biosynthesis, animals and fungi, glycine => heme (module M00868, complete in this genome):
1) Glycine <=> 5-Aminolevulinate. Succinyl-CoA + Glycine <=> 5-Aminolevulinate + CoA + CO2 (R00830, EC 2.3.1.37). Catalysed by 5-aminolevulinate synthase: ALAS2 (100606858), ALAS1 (100607410).
2) 5-Aminolevulinate <=> Porphobilinogen. 2 5-Aminolevulinate <=> Porphobilinogen + 2 H2O (R00036, EC 4.2.1.24). Catalysed by porphobilinogen synthase: ALAD (100591748).
3) Porphobilinogen <=> Hydroxymethylbilane. 4 Porphobilinogen + H2O <=> Hydroxymethylbilane + 4 Ammonia (R00084, EC 2.5.1.61). Catalysed by hydroxymethylbilane synthase: HMBS (100606248).
4) Hydroxymethylbilane <=> Uroporphyrinogen III. Hydroxymethylbilane <=> Uroporphyrinogen III + H2O (R03165, EC 4.2.1.75). Catalysed by uroporphyrinogen-III synthase: UROS (100598751).
5) Uroporphyrinogen III <=> Coproporphyrinogen III. Uroporphyrinogen III <=> Coproporphyrinogen III + 4 CO2 (R03197, EC 4.1.1.37). Catalysed by uroporphyrinogen decarboxylase: UROD (100605515).
6) Coproporphyrinogen III <=> Protoporphyrinogen IX. Coproporphyrinogen III + Oxygen <=> Protoporphyrinogen IX + 2 CO2 + 2 H2O (R03220, EC 1.3.3.3). Catalysed by coproporphyrinogen III oxidase: CPOX (100582923).
7) Protoporphyrinogen IX <=> Protoporphyrin. Protoporphyrinogen IX + 3 Oxygen <=> Protoporphyrin + 3 Hydrogen peroxide (R03222, EC 1.3.3.4). Catalysed by protoporphyrinogen/coproporphyrinogen III oxidase: PPOX (100601810).
8) Protoporphyrin <=> Heme. Protoporphyrin + Fe2+ <=> Heme + 2 H+ (R00310, EC 4.98.1.1). Catalysed by protoporphyrin/coproporphyrin ferrochelatase: FECH (100588276).

NAD biosynthesis, tryptophan => quinolinate => NAD (module M00912, complete in this genome):
1) L-Tryptophan <=> L-Formylkynurenine. L-Tryptophan + Oxygen <=> L-Formylkynurenine (R00678, EC 1.13.11.11, 1.13.11.52). Catalysed by tryptophan 2,3-dioxygenase: TDO2 (100584662); indoleamine 2,3-dioxygenase: IDO1 (100580631), IDO2 (100580956).
2) L-Formylkynurenine <=> L-Kynurenine. L-Formylkynurenine + H2O <=> Formate + L-Kynurenine (R01959, EC 3.5.1.9). Catalysed by arylformamidase: AFMID (100607651).
3) L-Kynurenine <=> 3-Hydroxy-L-kynurenine. L-Kynurenine + Oxygen + NADPH + H+ <=> 3-Hydroxy-L-kynurenine + NADP+ + H2O (R01960, EC 1.14.13.9). Catalysed by kynurenine 3-monooxygenase: KMO (100600830).
4) 3-Hydroxy-L-kynurenine <=> 3-Hydroxyanthranilate. 3-Hydroxy-L-kynurenine + H2O <=> 3-Hydroxyanthranilate + L-Alanine (R02668, EC 3.7.1.3). Catalysed by kynureninase: KYNU (100588730).
5) 3-Hydroxyanthranilate <=> 2-Amino-3-carboxymuconate semialdehyde. 3-Hydroxyanthranilate + Oxygen <=> 2-Amino-3-carboxymuconate semialdehyde (R02665, EC 1.13.11.6). Catalysed by 3-hydroxyanthranilate 3,4-dioxygenase: HAAO (100597867).
6) 2-Amino-3-carboxymuconate semialdehyde <=> Quinolinate. Quinolinate + H2O <=> 2-Amino-3-carboxymuconate semialdehyde (R04293). Non-enzymatic.
7) Quinolinate <=> Nicotinate D-ribonucleotide. Nicotinate D-ribonucleotide + Diphosphate + CO2 <=> Quinolinate + 5-Phospho-alpha-D-ribose 1-diphosphate (R03348, EC 2.4.2.19). Catalysed by nicotinate-nucleotide pyrophosphorylase (carboxylating): QPRT (100599555).
8) Nicotinate D-ribonucleotide <=> Deamino-NAD+. ATP + Nicotinate D-ribonucleotide <=> Diphosphate + Deamino-NAD+ (R03005, EC 2.7.7.1, 2.7.7.18). Catalysed by nicotinamide mononucleotide adenylyltransferase: NMNAT3 (100588949), NMNAT1 (100589543), NMNAT2 (100607469).
